Diacylglycerol kinase, epsilon 64kDa (gene DGKE, UniProt A1L4Q0, HMDBP09416, locus 17q22); also called SubName: cDNA FLJ75840, highly similar to Homo sapiens diacylglycerol kinase, epsilon 64kDa (DGKE), mRNA (part 10 of 11)

Organism: Homo sapiens

Associated metabolites:
PA(5-iso PGF2VI/18:0); PA(5-iso PGF2VI/18:1(11Z)); PA(5-iso PGF2VI/18:1(9Z)); PA(5-iso PGF2VI/18:2(9Z,11Z)); PA(5-iso PGF2VI/18:2(9Z,12Z)); PA(5-iso PGF2VI/18:3(6Z,9Z,12Z)); PA(5-iso PGF2VI/18:3(9Z,12Z,15Z)); PA(5-iso PGF2VI/18:4(6Z,9Z,12Z,15Z)); PA(5-iso PGF2VI/19:0); PA(5-iso PGF2VI/19:2(10Z,13Z)); PA(5-iso PGF2VI/20:0); PA(5-iso PGF2VI/20:1(11Z)); PA(5-iso PGF2VI/20:2(11Z,14Z)); PA(5-iso PGF2VI/20:3(5Z,8Z,11Z)); PA(5-iso PGF2VI/20:3(8Z,11Z,14Z)); PA(5-iso PGF2VI/20:4(5Z,8Z,11Z,14Z)); PA(5-iso PGF2VI/20:4(8Z,11Z,14Z,17Z)); PA(5-iso PGF2VI/20:5(5Z,8Z,11Z,14Z,17Z)); PA(5-iso PGF2VI/21:0); PA(5-iso PGF2VI/22:0); PA(5-iso PGF2VI/22:1(13Z)); PA(5-iso PGF2VI/22:2(13Z,16Z)); PA(5-iso PGF2VI/22:4(7Z,10Z,13Z,16Z)); PA(5-iso PGF2VI/22:5(4Z,7Z,10Z,13Z,16Z)); PA(5-iso PGF2VI/22:5(7Z,10Z,13Z,16Z,19Z)); PA(5-iso PGF2VI/22:6(4Z,7Z,10Z,13Z,16Z,19Z)); PA(5-iso PGF2VI/24:0); PA(5-iso PGF2VI/24:1(15Z)); PA(5-iso PGF2VI/2:0); PA(5-iso PGF2VI/8:0); PA(5-iso PGF2VI/a-13:0); PA(5-iso PGF2VI/a-15:0); PA(5-iso PGF2VI/a-17:0); PA(5-iso PGF2VI/a-21:0); PA(5-iso PGF2VI/a-25:0); PA(5-iso PGF2VI/i-12:0); PA(5-iso PGF2VI/i-13:0); PA(5-iso PGF2VI/i-14:0); PA(5-iso PGF2VI/i-15:0); PA(5-iso PGF2VI/i-16:0); PA(5-iso PGF2VI/i-17:0); PA(5-iso PGF2VI/i-18:0); PA(5-iso PGF2VI/i-19:0); PA(5-iso PGF2VI/i-20:0); PA(5-iso PGF2VI/i-21:0); PA(5-iso PGF2VI/i-22:0); PA(5-iso PGF2VI/i-24:0); PA(5-iso PGF2VI/P-16:0); PA(6 keto-PGF1alpha/10:0); PA(6 keto-PGF1alpha/12:0); PA(6 keto-PGF1alpha/13:0); PA(6 keto-PGF1alpha/14:0); PA(6 keto-PGF1alpha/14:1(9Z)); PA(6 keto-PGF1alpha/15:0); PA(6 keto-PGF1alpha/16:0); PA(6 keto-PGF1alpha/16:1(9Z)); PA(6 keto-PGF1alpha/17:0); PA(6 keto-PGF1alpha/18:0); PA(6 keto-PGF1alpha/18:1(11Z)); PA(6 keto-PGF1alpha/18:1(9Z)); PA(6 keto-PGF1alpha/18:2(9Z,11Z)); PA(6 keto-PGF1alpha/18:2(9Z,12Z)); PA(6 keto-PGF1alpha/18:3(6Z,9Z,12Z)); PA(6 keto-PGF1alpha/18:3(9Z,12Z,15Z)); PA(6 keto-PGF1alpha/18:4(6Z,9Z,12Z,15Z)); PA(6 keto-PGF1alpha/19:0); PA(6 keto-PGF1alpha/19:2(10Z,13Z)); PA(6 keto-PGF1alpha/20:0); PA(6 keto-PGF1alpha/20:1(11Z)); PA(6 keto-PGF1alpha/20:2(11Z,14Z)); PA(6 keto-PGF1alpha/20:3(5Z,8Z,11Z)); PA(6 keto-PGF1alpha/20:3(8Z,11Z,14Z)); PA(6 keto-PGF1alpha/20:4(5Z,8Z,11Z,14Z)); PA(6 keto-PGF1alpha/20:4(8Z,11Z,14Z,17Z)); PA(6 keto-PGF1alpha/20:5(5Z,8Z,11Z,14Z,17Z)); PA(6 keto-PGF1alpha/21:0); PA(6 keto-PGF1alpha/22:0); PA(6 keto-PGF1alpha/22:1(13Z)); PA(6 keto-PGF1alpha/22:2(13Z,16Z)); PA(6 keto-PGF1alpha/22:4(7Z,10Z,13Z,16Z)); PA(6 keto-PGF1alpha/22:5(4Z,7Z,10Z,13Z,16Z)); PA(6 keto-PGF1alpha/22:5(7Z,10Z,13Z,16Z,19Z)); PA(6 keto-PGF1alpha/22:6(4Z,7Z,10Z,13Z,16Z,19Z)); PA(6 keto-PGF1alpha/24:0); PA(6 keto-PGF1alpha/24:1(15Z)); PA(6 keto-PGF1alpha/2:0); PA(6 keto-PGF1alpha/8:0); PA(6 keto-PGF1alpha/a-13:0); PA(6 keto-PGF1alpha/a-15:0); PA(6 keto-PGF1alpha/a-17:0); PA(6 keto-PGF1alpha/a-21:0); PA(6 keto-PGF1alpha/a-25:0); PA(6 keto-PGF1alpha/i-12:0); PA(6 keto-PGF1alpha/i-13:0); PA(6 keto-PGF1alpha/i-14:0); PA(6 keto-PGF1alpha/i-15:0); PA(6 keto-PGF1alpha/i-16:0); PA(6 keto-PGF1alpha/i-17:0); PA(6 keto-PGF1alpha/i-18:0); PA(6 keto-PGF1alpha/i-19:0); PA(6 keto-PGF1alpha/i-20:0); PA(6 keto-PGF1alpha/i-21:0); PA(6 keto-PGF1alpha/i-22:0); PA(6 keto-PGF1alpha/i-24:0); PA(6 keto-PGF1alpha/P-16:0); PA(8:0/10:0); PA(8:0/12:0); PA(8:0/13:0); PA(8:0/14:0); PA(8:0/15:0); PA(8:0/16:0); PA(8:0/17:0); PA(8:0/18:0); PA(8:0/18:1(12Z)-2OH(9,10)); PA(8:0/18:1(12Z)-O(9S,10R)); PA(8:0/18:1(9Z)-O(12,13)); PA(8:0/18:2(10E,12Z)+=O(9)); PA(8:0/18:2(9Z,11E)+=O(13)); PA(8:0/18:3(10,12,15)-OH(9)); PA(8:0/18:3(9,11,15)-OH(13)); PA(8:0/19:0); PA(8:0/20:0); PA(8:0/20:3(5Z,11Z,14Z)-O(8,9)); PA(8:0/20:3(5Z,8Z,11Z)-O(14R,15S)); PA(8:0/20:3(5Z,8Z,14Z)-O(11S,12R)); PA(8:0/20:3(6,8,11)-OH(5)); PA(8:0/20:3(8Z,11Z,14Z)-2OH(5,6)); PA(8:0/20:3(8Z,11Z,14Z)-O(5,6)); PA(8:0/20:4(5E,8Z,12Z,14Z)-OH(11R)); PA(8:0/20:4(5Z,7E,11Z,14Z)-OH(9)); PA(8:0/20:4(5Z,8Z,10E,14Z)-OH(12S)); PA(8:0/20:4(5Z,8Z,11Z,13E)+=O(15)); PA(8:0/20:4(5Z,8Z,11Z,13E)-OH(15S)); PA(8:0/20:4(5Z,8Z,11Z,14Z)-OH(16R)); PA(8:0/20:4(5Z,8Z,11Z,14Z)-OH(17)); PA(8:0/20:4(5Z,8Z,11Z,14Z)-OH(18R)); PA(8:0/20:4(5Z,8Z,11Z,14Z)-OH(19S)); PA(8:0/20:4(5Z,8Z,11Z,14Z)-OH(20)); PA(8:0/20:4(6E,8Z,11Z,13E)-2OH(5S,15S)); PA(8:0/20:4(6E,8Z,11Z,14Z)+=O(5)); PA(8:0/20:4(6E,8Z,11Z,14Z)-OH(5S)); PA(8:0/20:4(6Z,8E,10E,14Z)-2OH(5S,12R)); PA(8:0/20:4(7E,9E,11Z,13E)-3OH(5S,6R,15S)); PA(8:0/20:4(8Z,11Z,14Z,17Z)-2OH(5S,6R)); PA(8:0/20:5(5Z,8Z,10E,14Z,17Z)-OH(12)); PA(8:0/20:5(5Z,8Z,11Z,14Z,16E)-OH(18)); PA(8:0/20:5(5Z,8Z,11Z,14Z,16E)-OH(18R)); PA(8:0/20:5(6E,8Z,11Z,14Z,17Z)-OH(5)); PA(8:0/20:5(7Z,9Z,11E,13E,17Z)-3OH(5,6,15)); PA(8:0/21:0); PA(8:0/22:0); PA(8:0/22:5(4Z,7Z,10Z,13Z,19Z)-O(16,17)); PA(8:0/22:6(4Z,7Z,10Z,12E,16Z,19Z)-OH(14)); PA(8:0/22:6(4Z,7Z,10Z,13E,15E,19Z)-OH(17)); PA(8:0/22:6(4Z,7Z,11E,13Z,15E,19Z)-2OH(10S,17)); PA(8:0/22:6(4Z,8Z,10Z,13Z,16Z,19Z)-OH(7)); PA(8:0/22:6(5Z,7Z,10Z,13Z,16Z,19Z)-OH(4)); PA(8:0/22:6(5Z,8E,10Z,13Z,15E,19Z)-2OH(7S, 17S)); PA(8:0/5-iso PGF2VI); PA(8:0/6 keto-PGF1alpha); PA(8:0/8:0); PA(8:0/a-13:0); PA(8:0/a-15:0); PA(8:0/a-17:0); PA(8:0/a-21:0); PA(8:0/a-25:0); PA(8:0/i-12:0); PA(8:0/i-13:0); PA(8:0/i-14:0); PA(8:0/i-15:0); PA(8:0/i-16:0); PA(8:0/i-17:0); PA(8:0/i-18:0); PA(8:0/i-19:0); PA(8:0/i-20:0); PA(8:0/i-21:0); PA(8:0/i-22:0); PA(8:0/i-24:0); PA(8:0/LTE4); PA(8:0/PGD1); PA(8:0/PGD2); PA(8:0/PGE1); PA(8:0/PGE2); PA(8:0/PGF1alpha); PA(8:0/PGF2alpha); PA(8:0/PGJ2); PA(8:0/TXB2); PA(a-13:0/18:1(12Z)-2OH(9,10)); PA(a-13:0/18:1(12Z)-O(9S,10R)); PA(a-13:0/18:1(9Z)-O(12,13)); PA(a-13:0/18:2(10E,12Z)+=O(9)); PA(a-13:0/18:2(9Z,11E)+=O(13)); PA(a-13:0/18:2(9Z,11Z)); PA(a-13:0/18:3(10,12,15)-OH(9)); PA(a-13:0/18:3(9,11,15)-OH(13)); PA(a-13:0/20:3(5Z,11Z,14Z)-O(8,9)); PA(a-13:0/20:3(5Z,8Z,11Z)-O(14R,15S)); PA(a-13:0/20:3(5Z,8Z,14Z)-O(11S,12R)); PA(a-13:0/20:3(6,8,11)-OH(5)); PA(a-13:0/20:3(8Z,11Z,14Z)-2OH(5,6)); PA(a-13:0/20:3(8Z,11Z,14Z)-O(5,6)); PA(a-13:0/20:4(5E,8Z,12Z,14Z)-OH(11R)); PA(a-13:0/20:4(5Z,7E,11Z,14Z)-OH(9)); PA(a-13:0/20:4(5Z,8Z,10E,14Z)-OH(12S)); PA(a-13:0/20:4(5Z,8Z,11Z,13E)+=O(15)); PA(a-13:0/20:4(5Z,8Z,11Z,13E)-OH(15S)); PA(a-13:0/20:4(5Z,8Z,11Z,14Z)-OH(16R)); PA(a-13:0/20:4(5Z,8Z,11Z,14Z)-OH(17)); PA(a-13:0/20:4(5Z,8Z,11Z,14Z)-OH(18R)); PA(a-13:0/20:4(5Z,8Z,11Z,14Z)-OH(19S)); PA(a-13:0/20:4(5Z,8Z,11Z,14Z)-OH(20)); PA(a-13:0/20:4(6E,8Z,11Z,13E)-2OH(5S,15S)); PA(a-13:0/20:4(6E,8Z,11Z,14Z)+=O(5)); PA(a-13:0/20:4(6E,8Z,11Z,14Z)-OH(5S)); PA(a-13:0/20:4(6Z,8E,10E,14Z)-2OH(5S,12R)); PA(a-13:0/20:4(7E,9E,11Z,13E)-3OH(5S,6R,15S)); PA(a-13:0/20:4(8Z,11Z,14Z,17Z)-2OH(5S,6R)); PA(a-13:0/20:5(5Z,8Z,10E,14Z,17Z)-OH(12)); PA(a-13:0/20:5(5Z,8Z,11Z,14Z,16E)-OH(18)); PA(a-13:0/20:5(5Z,8Z,11Z,14Z,16E)-OH(18R)); PA(a-13:0/20:5(6E,8Z,11Z,14Z,17Z)-OH(5)); PA(a-13:0/20:5(7Z,9Z,11E,13E,17Z)-3OH(5,6,15)); PA(a-13:0/22:5(4Z,7Z,10Z,13Z,19Z)-O(16,17)); PA(a-13:0/22:6(4Z,7Z,10Z,12E,16Z,19Z)-OH(14)); PA(a-13:0/22:6(4Z,7Z,10Z,13E,15E,19Z)-OH(17)); PA(a-13:0/22:6(4Z,7Z,11E,13Z,15E,19Z)-2OH(10S,17)); PA(a-13:0/22:6(4Z,8Z,10Z,13Z,16Z,19Z)-OH(7)); PA(a-13:0/22:6(5Z,7Z,10Z,13Z,16Z,19Z)-OH(4)); PA(a-13:0/22:6(5Z,8E,10Z,13Z,15E,19Z)-2OH(7S, 17S)); PA(a-13:0/5-iso PGF2VI); PA(a-13:0/6 keto-PGF1alpha); PA(a-13:0/a-13:0); PA(a-13:0/a-15:0); PA(a-13:0/a-17:0); PA(a-13:0/a-21:0); PA(a-13:0/a-25:0); PA(a-13:0/i-12:0); PA(a-13:0/i-13:0); PA(a-13:0/i-14:0); PA(a-13:0/i-15:0); PA(a-13:0/i-16:0); PA(a-13:0/i-17:0); PA(a-13:0/i-18:0); PA(a-13:0/i-19:0); PA(a-13:0/i-20:0); PA(a-13:0/i-21:0); PA(a-13:0/i-22:0); PA(a-13:0/i-24:0); PA(a-13:0/LTE4); PA(a-13:0/PGD1); PA(a-13:0/PGD2); PA(a-13:0/PGE1); PA(a-13:0/PGE2); PA(a-13:0/PGF1alpha); PA(a-13:0/PGF2alpha); PA(a-13:0/PGJ2); PA(a-13:0/TXB2); PA(a-15:0/18:1(12Z)-2OH(9,10)); PA(a-15:0/18:1(12Z)-O(9S,10R)); PA(a-15:0/18:1(9Z)-O(12,13)); PA(a-15:0/18:2(10E,12Z)+=O(9)); PA(a-15:0/18:2(9Z,11E)+=O(13)); PA(a-15:0/18:3(10,12,15)-OH(9)); PA(a-15:0/18:3(9,11,15)-OH(13)); PA(a-15:0/20:3(5Z,11Z,14Z)-O(8,9)); PA(a-15:0/20:3(5Z,8Z,11Z)-O(14R,15S)); PA(a-15:0/20:3(5Z,8Z,14Z)-O(11S,12R)); PA(a-15:0/20:3(6,8,11)-OH(5)); PA(a-15:0/20:3(8Z,11Z,14Z)-2OH(5,6)); PA(a-15:0/20:3(8Z,11Z,14Z)-O(5,6)); PA(a-15:0/20:4(5E,8Z,12Z,14Z)-OH(11R)); PA(a-15:0/20:4(5Z,7E,11Z,14Z)-OH(9)); PA(a-15:0/20:4(5Z,8Z,10E,14Z)-OH(12S)); PA(a-15:0/20:4(5Z,8Z,11Z,13E)+=O(15)); PA(a-15:0/20:4(5Z,8Z,11Z,13E)-OH(15S)); PA(a-15:0/20:4(5Z,8Z,11Z,14Z)-OH(16R)); PA(a-15:0/20:4(5Z,8Z,11Z,14Z)-OH(17)); PA(a-15:0/20:4(5Z,8Z,11Z,14Z)-OH(18R)); PA(a-15:0/20:4(5Z,8Z,11Z,14Z)-OH(19S)); PA(a-15:0/20:4(5Z,8Z,11Z,14Z)-OH(20)); PA(a-15:0/20:4(6E,8Z,11Z,13E)-2OH(5S,15S)); PA(a-15:0/20:4(6E,8Z,11Z,14Z)+=O(5)); PA(a-15:0/20:4(6E,8Z,11Z,14Z)-OH(5S)); PA(a-15:0/20:4(6Z,8E,10E,14Z)-2OH(5S,12R)); PA(a-15:0/20:4(7E,9E,11Z,13E)-3OH(5S,6R,15S)); PA(a-15:0/20:4(8Z,11Z,14Z,17Z)-2OH(5S,6R)); PA(a-15:0/20:5(5Z,8Z,10E,14Z,17Z)-OH(12)); PA(a-15:0/20:5(5Z,8Z,11Z,14Z,16E)-OH(18)); PA(a-15:0/20:5(5Z,8Z,11Z,14Z,16E)-OH(18R)); PA(a-15:0/20:5(6E,8Z,11Z,14Z,17Z)-OH(5)); PA(a-15:0/20:5(7Z,9Z,11E,13E,17Z)-3OH(5,6,15)); PA(a-15:0/22:5(4Z,7Z,10Z,13Z,19Z)-O(16,17)); PA(a-15:0/22:6(4Z,7Z,10Z,12E,16Z,19Z)-OH(14)); PA(a-15:0/22:6(4Z,7Z,10Z,13E,15E,19Z)-OH(17)); PA(a-15:0/22:6(4Z,7Z,11E,13Z,15E,19Z)-2OH(10S,17)); PA(a-15:0/22:6(4Z,8Z,10Z,13Z,16Z,19Z)-OH(7)); PA(a-15:0/22:6(5Z,7Z,10Z,13Z,16Z,19Z)-OH(4)); PA(a-15:0/22:6(5Z,8E,10Z,13Z,15E,19Z)-2OH(7S, 17S)); PA(a-15:0/5-iso PGF2VI); PA(a-15:0/6 keto-PGF1alpha); PA(a-15:0/LTE4); PA(a-15:0/PGD1); PA(a-15:0/PGD2); PA(a-15:0/PGE1); PA(a-15:0/PGE2); PA(a-15:0/PGF1alpha); PA(a-15:0/PGF2alpha); PA(a-15:0/PGJ2); PA(a-15:0/TXB2); PA(a-17:0/18:1(12Z)-2OH(9,10)); PA(a-17:0/18:1(12Z)-O(9S,10R)); PA(a-17:0/18:1(9Z)-O(12,13)); PA(a-17:0/18:2(10E,12Z)+=O(9)); PA(a-17:0/18:2(9Z,11E)+=O(13)); PA(a-17:0/18:3(10,12,15)-OH(9)); PA(a-17:0/18:3(9,11,15)-OH(13)); PA(a-17:0/20:3(5Z,11Z,14Z)-O(8,9)); PA(a-17:0/20:3(5Z,8Z,11Z)-O(14R,15S)); PA(a-17:0/20:3(5Z,8Z,14Z)-O(11S,12R)); PA(a-17:0/20:3(6,8,11)-OH(5)); PA(a-17:0/20:3(8Z,11Z,14Z)-2OH(5,6)); PA(a-17:0/20:3(8Z,11Z,14Z)-O(5,6)); PA(a-17:0/20:4(5E,8Z,12Z,14Z)-OH(11R)); PA(a-17:0/20:4(5Z,7E,11Z,14Z)-OH(9)); PA(a-17:0/20:4(5Z,8Z,10E,14Z)-OH(12S)); PA(a-17:0/20:4(5Z,8Z,11Z,13E)+=O(15)); PA(a-17:0/20:4(5Z,8Z,11Z,13E)-OH(15S)); PA(a-17:0/20:4(5Z,8Z,11Z,14Z)-OH(16R)); PA(a-17:0/20:4(5Z,8Z,11Z,14Z)-OH(17)); PA(a-17:0/20:4(5Z,8Z,11Z,14Z)-OH(18R)); PA(a-17:0/20:4(5Z,8Z,11Z,14Z)-OH(19S)); PA(a-17:0/20:4(5Z,8Z,11Z,14Z)-OH(20)); PA(a-17:0/20:4(6E,8Z,11Z,13E)-2OH(5S,15S)); PA(a-17:0/20:4(6E,8Z,11Z,14Z)+=O(5)); PA(a-17:0/20:4(6E,8Z,11Z,14Z)-OH(5S)); PA(a-17:0/20:4(6Z,8E,10E,14Z)-2OH(5S,12R)); PA(a-17:0/20:4(7E,9E,11Z,13E)-3OH(5S,6R,15S)); PA(a-17:0/20:4(8Z,11Z,14Z,17Z)-2OH(5S,6R)); PA(a-17:0/20:5(5Z,8Z,10E,14Z,17Z)-OH(12)); PA(a-17:0/20:5(5Z,8Z,11Z,14Z,16E)-OH(18)); PA(a-17:0/20:5(5Z,8Z,11Z,14Z,16E)-OH(18R)); PA(a-17:0/20:5(6E,8Z,11Z,14Z,17Z)-OH(5)); PA(a-17:0/20:5(7Z,9Z,11E,13E,17Z)-3OH(5,6,15)); PA(a-17:0/22:5(4Z,7Z,10Z,13Z,19Z)-O(16,17)); PA(a-17:0/22:6(4Z,7Z,10Z,12E,16Z,19Z)-OH(14)); PA(a-17:0/22:6(4Z,7Z,10Z,13E,15E,19Z)-OH(17)); PA(a-17:0/22:6(4Z,7Z,11E,13Z,15E,19Z)-2OH(10S,17)); PA(a-17:0/22:6(4Z,8Z,10Z,13Z,16Z,19Z)-OH(7)); PA(a-17:0/22:6(5Z,7Z,10Z,13Z,16Z,19Z)-OH(4)); PA(a-17:0/22:6(5Z,8E,10Z,13Z,15E,19Z)-2OH(7S, 17S)); PA(a-17:0/5-iso PGF2VI); PA(a-17:0/6 keto-PGF1alpha); PA(a-17:0/LTE4); PA(a-17:0/PGD1); PA(a-17:0/PGD2); PA(a-17:0/PGE1); PA(a-17:0/PGE2); PA(a-17:0/PGF1alpha); PA(a-17:0/PGF2alpha); PA(a-17:0/PGJ2); PA(a-17:0/TXB2); PA(a-21:0/10:0); PA(a-21:0/12:0); PA(a-21:0/13:0); PA(a-21:0/14:0); PA(a-21:0/15:0); PA(a-21:0/16:0); PA(a-21:0/17:0); PA(a-21:0/18:0); PA(a-21:0/18:1(12Z)-2OH(9,10)); PA(a-21:0/18:1(12Z)-O(9S,10R)); PA(a-21:0/18:1(9Z)-O(12,13)); PA(a-21:0/18:2(10E,12Z)+=O(9)); PA(a-21:0/18:2(9Z,11E)+=O(13)); PA(a-21:0/18:3(10,12,15)-OH(9)); PA(a-21:0/18:3(9,11,15)-OH(13)); PA(a-21:0/19:0); PA(a-21:0/20:0); PA(a-21:0/20:3(5Z,11Z,14Z)-O(8,9)); PA(a-21:0/20:3(5Z,8Z,11Z)-O(14R,15S)); PA(a-21:0/20:3(5Z,8Z,14Z)-O(11S,12R)); PA(a-21:0/20:3(6,8,11)-OH(5)); PA(a-21:0/20:3(8Z,11Z,14Z)-2OH(5,6)); PA(a-21:0/20:3(8Z,11Z,14Z)-O(5,6)); PA(a-21:0/20:4(5E,8Z,12Z,14Z)-OH(11R)); PA(a-21:0/20:4(5Z,7E,11Z,14Z)-OH(9)); PA(a-21:0/20:4(5Z,8Z,10E,14Z)-OH(12S)); PA(a-21:0/20:4(5Z,8Z,11Z,13E)+=O(15)); PA(a-21:0/20:4(5Z,8Z,11Z,13E)-OH(15S)); PA(a-21:0/20:4(5Z,8Z,11Z,14Z)-OH(16R)); PA(a-21:0/20:4(5Z,8Z,11Z,14Z)-OH(17)); PA(a-21:0/20:4(5Z,8Z,11Z,14Z)-OH(18R)); PA(a-21:0/20:4(5Z,8Z,11Z,14Z)-OH(19S)); PA(a-21:0/20:4(5Z,8Z,11Z,14Z)-OH(20)); PA(a-21:0/20:4(6E,8Z,11Z,13E)-2OH(5S,15S)); PA(a-21:0/20:4(6E,8Z,11Z,14Z)+=O(5)); PA(a-21:0/20:4(6E,8Z,11Z,14Z)-OH(5S)); PA(a-21:0/20:4(6Z,8E,10E,14Z)-2OH(5S,12R)); PA(a-21:0/20:4(7E,9E,11Z,13E)-3OH(5S,6R,15S)); PA(a-21:0/20:4(8Z,11Z,14Z,17Z)-2OH(5S,6R)); PA(a-21:0/20:5(5Z,8Z,10E,14Z,17Z)-OH(12)); PA(a-21:0/20:5(5Z,8Z,11Z,14Z,16E)-OH(18)); PA(a-21:0/20:5(5Z,8Z,11Z,14Z,16E)-OH(18R)); PA(a-21:0/20:5(6E,8Z,11Z,14Z,17Z)-OH(5)); PA(a-21:0/20:5(7Z,9Z,11E,13E,17Z)-3OH(5,6,15)); PA(a-21:0/21:0); PA(a-21:0/22:0); PA(a-21:0/22:5(4Z,7Z,10Z,13Z,19Z)-O(16,17)); PA(a-21:0/22:6(4Z,7Z,10Z,12E,16Z,19Z)-OH(14)); PA(a-21:0/22:6(4Z,7Z,10Z,13E,15E,19Z)-OH(17)); PA(a-21:0/22:6(4Z,7Z,11E,13Z,15E,19Z)-2OH(10S,17)); PA(a-21:0/22:6(4Z,8Z,10Z,13Z,16Z,19Z)-OH(7)); PA(a-21:0/22:6(5Z,7Z,10Z,13Z,16Z,19Z)-OH(4)); PA(a-21:0/22:6(5Z,8E,10Z,13Z,15E,19Z)-2OH(7S, 17S)); PA(a-21:0/5-iso PGF2VI); PA(a-21:0/6 keto-PGF1alpha); PA(a-21:0/8:0); PA(a-21:0/a-13:0); PA(a-21:0/a-15:0); PA(a-21:0/a-17:0); PA(a-21:0/a-21:0); PA(a-21:0/a-25:0); PA(a-21:0/i-12:0); PA(a-21:0/i-13:0); PA(a-21:0/i-14:0); PA(a-21:0/i-15:0); PA(a-21:0/i-16:0); PA(a-21:0/i-17:0); PA(a-21:0/i-18:0); PA(a-21:0/i-19:0); PA(a-21:0/i-20:0); PA(a-21:0/i-21:0); PA(a-21:0/i-22:0); PA(a-21:0/i-24:0); PA(a-21:0/LTE4); PA(a-21:0/PGD1); PA(a-21:0/PGD2); PA(a-21:0/PGE1); PA(a-21:0/PGE2); PA(a-21:0/PGF1alpha); PA(a-21:0/PGF2alpha); PA(a-21:0/PGJ2); PA(a-21:0/TXB2); PA(a-25:0/10:0); PA(a-25:0/12:0); PA(a-25:0/13:0); PA(a-25:0/14:0); PA(a-25:0/15:0); PA(a-25:0/16:0); PA(a-25:0/17:0); PA(a-25:0/18:0); PA(a-25:0/18:1(12Z)-2OH(9,10)); PA(a-25:0/18:1(12Z)-O(9S,10R)); PA(a-25:0/18:1(9Z)-O(12,13)); PA(a-25:0/18:2(10E,12Z)+=O(9)); PA(a-25:0/18:2(9Z,11E)+=O(13)); PA(a-25:0/18:3(10,12,15)-OH(9)); PA(a-25:0/18:3(9,11,15)-OH(13)); PA(a-25:0/19:0); PA(a-25:0/20:0); PA(a-25:0/20:3(5Z,11Z,14Z)-O(8,9)); PA(a-25:0/20:3(5Z,8Z,11Z)-O(14R,15S)); PA(a-25:0/20:3(5Z,8Z,14Z)-O(11S,12R)); PA(a-25:0/20:3(6,8,11)-OH(5)); PA(a-25:0/20:3(8Z,11Z,14Z)-2OH(5,6)); PA(a-25:0/20:3(8Z,11Z,14Z)-O(5,6)); PA(a-25:0/20:4(5E,8Z,12Z,14Z)-OH(11R)); PA(a-25:0/20:4(5Z,7E,11Z,14Z)-OH(9)); PA(a-25:0/20:4(5Z,8Z,10E,14Z)-OH(12S)); PA(a-25:0/20:4(5Z,8Z,11Z,13E)+=O(15)); PA(a-25:0/20:4(5Z,8Z,11Z,13E)-OH(15S)); PA(a-25:0/20:4(5Z,8Z,11Z,14Z)-OH(16R)); PA(a-25:0/20:4(5Z,8Z,11Z,14Z)-OH(17)); PA(a-25:0/20:4(5Z,8Z,11Z,14Z)-OH(18R)); PA(a-25:0/20:4(5Z,8Z,11Z,14Z)-OH(19S)); PA(a-25:0/20:4(5Z,8Z,11Z,14Z)-OH(20)); PA(a-25:0/20:4(6E,8Z,11Z,13E)-2OH(5S,15S)); PA(a-25:0/20:4(6E,8Z,11Z,14Z)+=O(5)); PA(a-25:0/20:4(6E,8Z,11Z,14Z)-OH(5S)); PA(a-25:0/20:4(6Z,8E,10E,14Z)-2OH(5S,12R)); PA(a-25:0/20:4(7E,9E,11Z,13E)-3OH(5S,6R,15S)); PA(a-25:0/20:4(8Z,11Z,14Z,17Z)-2OH(5S,6R)); PA(a-25:0/20:5(5Z,8Z,10E,14Z,17Z)-OH(12)); PA(a-25:0/20:5(5Z,8Z,11Z,14Z,16E)-OH(18)); PA(a-25:0/20:5(5Z,8Z,11Z,14Z,16E)-OH(18R)); PA(a-25:0/20:5(6E,8Z,11Z,14Z,17Z)-OH(5)); PA(a-25:0/20:5(7Z,9Z,11E,13E,17Z)-3OH(5,6,15)); PA(a-25:0/21:0); PA(a-25:0/22:0); PA(a-25:0/22:5(4Z,7Z,10Z,13Z,19Z)-O(16,17)); PA(a-25:0/22:6(4Z,7Z,10Z,12E,16Z,19Z)-OH(14)); PA(a-25:0/22:6(4Z,7Z,10Z,13E,15E,19Z)-OH(17)); PA(a-25:0/22:6(4Z,7Z,11E,13Z,15E,19Z)-2OH(10S,17)); PA(a-25:0/22:6(4Z,8Z,10Z,13Z,16Z,19Z)-OH(7)); PA(a-25:0/22:6(5Z,7Z,10Z,13Z,16Z,19Z)-OH(4)); PA(a-25:0/22:6(5Z,8E,10Z,13Z,15E,19Z)-2OH(7S, 17S)); PA(a-25:0/5-iso PGF2VI); PA(a-25:0/6 keto-PGF1alpha); PA(a-25:0/8:0); PA(a-25:0/a-13:0); PA(a-25:0/a-15:0); PA(a-25:0/a-17:0); PA(a-25:0/a-21:0); PA(a-25:0/a-25:0); PA(a-25:0/i-12:0); PA(a-25:0/i-13:0); PA(a-25:0/i-14:0); PA(a-25:0/i-15:0); PA(a-25:0/i-16:0); PA(a-25:0/i-17:0); PA(a-25:0/i-18:0); PA(a-25:0/i-19:0); PA(a-25:0/i-20:0); PA(a-25:0/i-21:0); PA(a-25:0/i-22:0); PA(a-25:0/i-24:0); PA(a-25:0/LTE4); PA(a-25:0/PGD1); PA(a-25:0/PGD2); PA(a-25:0/PGE1); PA(a-25:0/PGE2); PA(a-25:0/PGF1alpha); PA(a-25:0/PGF2alpha); PA(a-25:0/PGJ2); PA(a-25:0/TXB2); PA(i-12:0/18:1(12Z)-2OH(9,10)); PA(i-12:0/18:1(12Z)-O(9S,10R)); PA(i-12:0/18:1(9Z)-O(12,13)); PA(i-12:0/18:2(10E,12Z)+=O(9)); PA(i-12:0/18:2(9Z,11E)+=O(13)); PA(i-12:0/18:2(9Z,11Z)); PA(i-12:0/18:3(10,12,15)-OH(9)); PA(i-12:0/18:3(9,11,15)-OH(13)); PA(i-12:0/20:3(5Z,11Z,14Z)-O(8,9)); PA(i-12:0/20:3(5Z,8Z,11Z)-O(14R,15S)); PA(i-12:0/20:3(5Z,8Z,14Z)-O(11S,12R)); PA(i-12:0/20:3(6,8,11)-OH(5)); PA(i-12:0/20:3(8Z,11Z,14Z)-2OH(5,6)); PA(i-12:0/20:3(8Z,11Z,14Z)-O(5,6)); PA(i-12:0/20:4(5E,8Z,12Z,14Z)-OH(11R)); PA(i-12:0/20:4(5Z,7E,11Z,14Z)-OH(9)); PA(i-12:0/20:4(5Z,8Z,10E,14Z)-OH(12S)); PA(i-12:0/20:4(5Z,8Z,11Z,13E)+=O(15)); PA(i-12:0/20:4(5Z,8Z,11Z,13E)-OH(15S)); PA(i-12:0/20:4(5Z,8Z,11Z,14Z)-OH(16R)); PA(i-12:0/20:4(5Z,8Z,11Z,14Z)-OH(17)); PA(i-12:0/20:4(5Z,8Z,11Z,14Z)-OH(18R)); PA(i-12:0/20:4(5Z,8Z,11Z,14Z)-OH(19S)); PA(i-12:0/20:4(5Z,8Z,11Z,14Z)-OH(20)); PA(i-12:0/20:4(6E,8Z,11Z,13E)-2OH(5S,15S)); PA(i-12:0/20:4(6E,8Z,11Z,14Z)+=O(5)); PA(i-12:0/20:4(6E,8Z,11Z,14Z)-OH(5S)); PA(i-12:0/20:4(6Z,8E,10E,14Z)-2OH(5S,12R)); PA(i-12:0/20:4(7E,9E,11Z,13E)-3OH(5S,6R,15S)); PA(i-12:0/20:4(8Z,11Z,14Z,17Z)-2OH(5S,6R)); PA(i-12:0/20:5(5Z,8Z,10E,14Z,17Z)-OH(12)); PA(i-12:0/20:5(5Z,8Z,11Z,14Z,16E)-OH(18)); PA(i-12:0/20:5(5Z,8Z,11Z,14Z,16E)-OH(18R)); PA(i-12:0/20:5(6E,8Z,11Z,14Z,17Z)-OH(5)); PA(i-12:0/20:5(7Z,9Z,11E,13E,17Z)-3OH(5,6,15)); PA(i-12:0/22:5(4Z,7Z,10Z,13Z,19Z)-O(16,17)); PA(i-12:0/22:6(4Z,7Z,10Z,12E,16Z,19Z)-OH(14)); PA(i-12:0/22:6(4Z,7Z,10Z,13E,15E,19Z)-OH(17)); PA(i-12:0/22:6(4Z,7Z,11E,13Z,15E,19Z)-2OH(10S,17)); PA(i-12:0/22:6(4Z,8Z,10Z,13Z,16Z,19Z)-OH(7)); PA(i-12:0/22:6(5Z,7Z,10Z,13Z,16Z,19Z)-OH(4)); PA(i-12:0/22:6(5Z,8E,10Z,13Z,15E,19Z)-2OH(7S, 17S)); PA(i-12:0/5-iso PGF2VI); PA(i-12:0/6 keto-PGF1alpha); PA(i-12:0/a-13:0); PA(i-12:0/a-15:0); PA(i-12:0/a-17:0); PA(i-12:0/a-21:0); PA(i-12:0/a-25:0); PA(i-12:0/i-12:0); PA(i-12:0/i-13:0); PA(i-12:0/i-14:0); PA(i-12:0/i-15:0); PA(i-12:0/i-16:0); PA(i-12:0/i-17:0); PA(i-12:0/i-18:0); PA(i-12:0/i-19:0); PA(i-12:0/i-20:0); PA(i-12:0/i-21:0); PA(i-12:0/i-22:0); PA(i-12:0/i-24:0); PA(i-12:0/LTE4); PA(i-12:0/PGD1); PA(i-12:0/PGD2); PA(i-12:0/PGE1); PA(i-12:0/PGE2); PA(i-12:0/PGF1alpha); PA(i-12:0/PGF2alpha); PA(i-12:0/PGJ2); PA(i-12:0/TXB2); PA(i-13:0/18:1(12Z)-2OH(9,10)); PA(i-13:0/18:1(12Z)-O(9S,10R)); PA(i-13:0/18:1(9Z)-O(12,13)); PA(i-13:0/18:2(10E,12Z)+=O(9)); PA(i-13:0/18:2(9Z,11E)+=O(13)); PA(i-13:0/18:2(9Z,11Z)); PA(i-13:0/18:3(10,12,15)-OH(9)); PA(i-13:0/18:3(9,11,15)-OH(13)); PA(i-13:0/20:3(5Z,11Z,14Z)-O(8,9)); PA(i-13:0/20:3(5Z,8Z,11Z)-O(14R,15S)); PA(i-13:0/20:3(5Z,8Z,14Z)-O(11S,12R)); PA(i-13:0/20:3(6,8,11)-OH(5)); PA(i-13:0/20:3(8Z,11Z,14Z)-2OH(5,6)); PA(i-13:0/20:3(8Z,11Z,14Z)-O(5,6)); PA(i-13:0/20:4(5E,8Z,12Z,14Z)-OH(11R)); PA(i-13:0/20:4(5Z,7E,11Z,14Z)-OH(9)); PA(i-13:0/20:4(5Z,8Z,10E,14Z)-OH(12S)); PA(i-13:0/20:4(5Z,8Z,11Z,13E)+=O(15)); PA(i-13:0/20:4(5Z,8Z,11Z,13E)-OH(15S)); PA(i-13:0/20:4(5Z,8Z,11Z,14Z)-OH(16R)); PA(i-13:0/20:4(5Z,8Z,11Z,14Z)-OH(17)); PA(i-13:0/20:4(5Z,8Z,11Z,14Z)-OH(18R)); PA(i-13:0/20:4(5Z,8Z,11Z,14Z)-OH(19S)); PA(i-13:0/20:4(5Z,8Z,11Z,14Z)-OH(20)); PA(i-13:0/20:4(6E,8Z,11Z,13E)-2OH(5S,15S)); PA(i-13:0/20:4(6E,8Z,11Z,14Z)+=O(5)); PA(i-13:0/20:4(6E,8Z,11Z,14Z)-OH(5S)); PA(i-13:0/20:4(6Z,8E,10E,14Z)-2OH(5S,12R)); PA(i-13:0/20:4(7E,9E,11Z,13E)-3OH(5S,6R,15S)); PA(i-13:0/20:4(8Z,11Z,14Z,17Z)-2OH(5S,6R)); PA(i-13:0/20:5(7Z,9Z,11E,13E,17Z)-3OH(5,6,15)); PA(i-13:0/22:5(4Z,7Z,10Z,13Z,19Z)-O(16,17)); PA(i-13:0/22:6(4Z,7Z,10Z,12E,16Z,19Z)-OH(14)); PA(i-13:0/22:6(4Z,7Z,10Z,13E,15E,19Z)-OH(17)); PA(i-13:0/22:6(4Z,7Z,11E,13Z,15E,19Z)-2OH(10S,17)); PA(i-13:0/22:6(4Z,8Z,10Z,13Z,16Z,19Z)-OH(7)); PA(i-13:0/22:6(5Z,7Z,10Z,13Z,16Z,19Z)-OH(4)); PA(i-13:0/22:6(5Z,8E,10Z,13Z,15E,19Z)-2OH(7S, 17S)); PA(i-13:0/5-iso PGF2VI); PA(i-13:0/6 keto-PGF1alpha); PA(i-13:0/a-13:0); PA(i-13:0/a-15:0); PA(i-13:0/a-17:0); PA(i-13:0/a-21:0); PA(i-13:0/a-25:0); PA(i-13:0/i-12:0); PA(i-13:0/i-13:0); PA(i-13:0/i-14:0); PA(i-13:0/i-15:0); PA(i-13:0/i-16:0); PA(i-13:0/i-17:0); PA(i-13:0/i-18:0); PA(i-13:0/i-19:0); PA(i-13:0/i-20:0); PA(i-13:0/i-21:0); PA(i-13:0/i-22:0); PA(i-13:0/i-24:0); PA(i-13:0/LTE4); PA(i-13:0/PGD1); PA(i-13:0/PGD2); PA(i-13:0/PGE1); PA(i-13:0/PGE2); PA(i-13:0/PGF1alpha); PA(i-13:0/PGF2alpha); PA(i-13:0/PGJ2); PA(i-13:0/TXB2); PA(i-14:0/18:1(12Z)-2OH(9,10)); PA(i-14:0/18:1(12Z)-O(9S,10R)); PA(i-14:0/18:1(9Z)-O(12,13)); PA(i-14:0/18:2(10E,12Z)+=O(9)); PA(i-14:0/18:2(9Z,11E)+=O(13)); PA(i-14:0/18:3(10,12,15)-OH(9)); PA(i-14:0/18:3(9,11,15)-OH(13)); PA(i-14:0/20:3(5Z,11Z,14Z)-O(8,9)); PA(i-14:0/20:3(5Z,8Z,11Z)-O(14R,15S)); PA(i-14:0/20:3(5Z,8Z,14Z)-O(11S,12R)); PA(i-14:0/20:3(6,8,11)-OH(5)); PA(i-14:0/20:3(8Z,11Z,14Z)-2OH(5,6)); PA(i-14:0/20:3(8Z,11Z,14Z)-O(5,6)); PA(i-14:0/20:4(5E,8Z,12Z,14Z)-OH(11R)); PA(i-14:0/20:4(5Z,7E,11Z,14Z)-OH(9)); PA(i-14:0/20:4(5Z,8Z,10E,14Z)-OH(12S)); PA(i-14:0/20:4(5Z,8Z,11Z,13E)+=O(15)); PA(i-14:0/20:4(5Z,8Z,11Z,13E)-OH(15S)); PA(i-14:0/20:4(5Z,8Z,11Z,14Z)-OH(16R)); PA(i-14:0/20:4(5Z,8Z,11Z,14Z)-OH(17)); PA(i-14:0/20:4(5Z,8Z,11Z,14Z)-OH(18R)); PA(i-14:0/20:4(5Z,8Z,11Z,14Z)-OH(19S)); PA(i-14:0/20:4(5Z,8Z,11Z,14Z)-OH(20)); PA(i-14:0/20:4(6E,8Z,11Z,13E)-2OH(5S,15S)); PA(i-14:0/20:4(6E,8Z,11Z,14Z)+=O(5)); PA(i-14:0/20:4(6E,8Z,11Z,14Z)-OH(5S)); PA(i-14:0/20:4(6Z,8E,10E,14Z)-2OH(5S,12R)); PA(i-14:0/20:4(7E,9E,11Z,13E)-3OH(5S,6R,15S)); PA(i-14:0/20:4(8Z,11Z,14Z,17Z)-2OH(5S,6R)); PA(i-14:0/20:5(5Z,8Z,10E,14Z,17Z)-OH(12)); PA(i-14:0/20:5(5Z,8Z,11Z,14Z,16E)-OH(18)); PA(i-14:0/20:5(5Z,8Z,11Z,14Z,16E)-OH(18R)); PA(i-14:0/20:5(6E,8Z,11Z,14Z,17Z)-OH(5)); PA(i-14:0/20:5(7Z,9Z,11E,13E,17Z)-3OH(5,6,15)); PA(i-14:0/22:5(4Z,7Z,10Z,13Z,19Z)-O(16,17)); PA(i-14:0/22:6(4Z,7Z,10Z,12E,16Z,19Z)-OH(14)); PA(i-14:0/22:6(4Z,7Z,10Z,13E,15E,19Z)-OH(17)); PA(i-14:0/22:6(4Z,7Z,11E,13Z,15E,19Z)-2OH(10S,17)); PA(i-14:0/22:6(4Z,8Z,10Z,13Z,16Z,19Z)-OH(7)); PA(i-14:0/22:6(5Z,7Z,10Z,13Z,16Z,19Z)-OH(4)); PA(i-14:0/22:6(5Z,8E,10Z,13Z,15E,19Z)-2OH(7S, 17S)); PA(i-14:0/5-iso PGF2VI); PA(i-14:0/6 keto-PGF1alpha); PA(i-14:0/a-13:0); PA(i-14:0/a-15:0); PA(i-14:0/a-17:0); PA(i-14:0/i-12:0); PA(i-14:0/i-13:0); PA(i-14:0/i-14:0); PA(i-14:0/i-15:0); PA(i-14:0/i-16:0); PA(i-14:0/i-17:0); PA(i-14:0/LTE4); PA(i-14:0/PGD1); PA(i-14:0/PGD2); PA(i-14:0/PGE1); PA(i-14:0/PGE2); PA(i-14:0/PGF1alpha); PA(i-14:0/PGF2alpha); PA(i-14:0/PGJ2); PA(i-14:0/TXB2); PA(i-15:0/18:1(12Z)-2OH(9,10)); PA(i-15:0/18:1(12Z)-O(9S,10R)); PA(i-15:0/18:1(9Z)-O(12,13)); PA(i-15:0/18:2(10E,12Z)+=O(9)); PA(i-15:0/18:2(9Z,11E)+=O(13)); PA(i-15:0/18:3(10,12,15)-OH(9)); PA(i-15:0/18:3(9,11,15)-OH(13)); PA(i-15:0/20:3(5Z,11Z,14Z)-O(8,9)); PA(i-15:0/20:3(5Z,8Z,11Z)-O(14R,15S)); PA(i-15:0/20:3(5Z,8Z,14Z)-O(11S,12R)); PA(i-15:0/20:3(6,8,11)-OH(5)); PA(i-15:0/20:3(8Z,11Z,14Z)-2OH(5,6)); PA(i-15:0/20:3(8Z,11Z,14Z)-O(5,6)); PA(i-15:0/20:4(5E,8Z,12Z,14Z)-OH(11R)); PA(i-15:0/20:4(5Z,7E,11Z,14Z)-OH(9)); PA(i-15:0/20:4(5Z,8Z,10E,14Z)-OH(12S)); PA(i-15:0/20:4(5Z,8Z,11Z,13E)+=O(15)); PA(i-15:0/20:4(5Z,8Z,11Z,13E)-OH(15S)); PA(i-15:0/20:4(5Z,8Z,11Z,14Z)-OH(16R)); PA(i-15:0/20:4(5Z,8Z,11Z,14Z)-OH(17)); PA(i-15:0/20:4(5Z,8Z,11Z,14Z)-OH(18R)); PA(i-15:0/20:4(5Z,8Z,11Z,14Z)-OH(19S)); PA(i-15:0/20:4(5Z,8Z,11Z,14Z)-OH(20)); PA(i-15:0/20:4(6E,8Z,11Z,13E)-2OH(5S,15S)); PA(i-15:0/20:4(6E,8Z,11Z,14Z)+=O(5)); PA(i-15:0/20:4(6E,8Z,11Z,14Z)-OH(5S)); PA(i-15:0/20:4(6Z,8E,10E,14Z)-2OH(5S,12R)); PA(i-15:0/20:4(7E,9E,11Z,13E)-3OH(5S,6R,15S)); PA(i-15:0/20:4(8Z,11Z,14Z,17Z)-2OH(5S,6R)); PA(i-15:0/20:5(5Z,8Z,10E,14Z,17Z)-OH(12)); PA(i-15:0/20:5(5Z,8Z,11Z,14Z,16E)-OH(18)); PA(i-15:0/20:5(5Z,8Z,11Z,14Z,16E)-OH(18R)); PA(i-15:0/20:5(6E,8Z,11Z,14Z,17Z)-OH(5)); PA(i-15:0/20:5(7Z,9Z,11E,13E,17Z)-3OH(5,6,15)); PA(i-15:0/22:5(4Z,7Z,10Z,13Z,19Z)-O(16,17)); PA(i-15:0/22:6(4Z,7Z,10Z,12E,16Z,19Z)-OH(14)); PA(i-15:0/22:6(4Z,7Z,10Z,13E,15E,19Z)-OH(17)); PA(i-15:0/22:6(4Z,7Z,11E,13Z,15E,19Z)-2OH(10S,17))